One subsystem of AGORA2 Streptococcus mutans TCI 152, a genome-scale metabolic model of Streptococcus mutans TCI 152, version 2.01: 4 reactions and 7 genes.

- Adenine + 5-Phospho-alpha-D-ribose 1-diphosphate => AMP + Diphosphate in the cytosol. Adenine Phosphoribosyltransferase (EC 2.4.2.7, 2.4.2.8), encoded by WP_024786450.1 or K7K_RS0106405. Rhea 16612; KEGG R00190; MetaNetX MNXR95482.
- Guanine + 5-Phospho-alpha-D-ribose 1-diphosphate => GMP + Diphosphate in the cytosol. Guanine Phosphoribosyltransferase (EC 2.4.2.22, 2.4.2.7, 2.4.2.8), encoded by K7K_RS0100060 or hpt [WP_002262637.1]. Rhea 25427; KEGG R01229; MetaNetX MNXR100409.
- Hypoxanthine + 5-Phospho-alpha-D-ribose 1-diphosphate => IMP + Diphosphate in the cytosol. Hypoxanthine Phosphoribosyltransferase (Hypoxanthine) (EC 2.4.2.8), encoded by K7K_RS0100060 or hpt [WP_002262637.1]. Rhea 17976; KEGG R01132; MetaNetX MNXR100752.
- 5-Phospho-alpha-D-ribose 1-diphosphate + uracil => Diphosphate + UMP in the cytosol. uracil phosphoribosyltransferase (EC 2.4.2.9), encoded by K7K_RS0103740 and (K7K_RS0103740 or K7K_RS0107320 or WP_002266834.1). KEGG R00966; MetaNetX MNXR105142.

Genes: WP_024786450.1, K7K_RS0106405, K7K_RS0100060, hpt, K7K_RS0103740, K7K_RS0107320, WP_002266834.1

Subsystem: Nucleotide salvage pathway